Transport, periplasmatic in Bacteroides fragilis 638R (part 3 of 3)
Subsystem of AGORA2 Bacteroides fragilis 638R, a genome-scale metabolic model of Bacteroides fragilis 638R, version 2.01. It holds 610 reactions.

408. Metronidazole diffusion extracellular to periplasm
   Metronidazole [extracellular space] <=> Metronidazole [periplasm]

409. Sodium diffusion extracellular to periplasm
   Sodium [extracellular space] <=> Sodium [periplasm]

410. Nicotinic acid transport by proton symport reversible, periplasmatic
   proton [cytosol] + Nicotinate [cytosol] <=> proton [periplasm] + Nicotinate [periplasm]

411. Nicotinate diffusion extracellular to periplasm
   Nicotinate [extracellular space] <=> Nicotinate [periplasm]

412. Sodium Proton Antiporter (H:Na Is 1:1), periplasmatic
   proton [periplasm] + Sodium [cytosol] <=> proton [cytosol] + Sodium [periplasm]

413. Nitrosochloramphenicol diffusion extracellular to periplasm
   Nitrosochloramphenicol [extracellular space] <=> Nitrosochloramphenicol [periplasm]

414. Nitrosochloramphenicol transport, reversible, hypothetical reaction, periplasmatic
   Nitrosochloramphenicol [periplasm] <=> Nitrosochloramphenicol [cytosol]

415. Transport of Ammonium ion, periplasmatic
   Ammonium [periplasm] <=> Ammonium [cytosol]

416. Ammonium diffusion extracellular to periplasm
   Ammonium [extracellular space] <=> Ammonium [periplasm]

417. Nisoldipine (M5) Glucuronide diffusion extracellular to periplasm
   Nisoldipine (M5) Glucuronide [extracellular space] <=> Nisoldipine (M5) Glucuronide [periplasm]

418. Nisoldipine (M5) diffusion extracellular to periplasm
   Nisoldipine (M5) [extracellular space] <=> Nisoldipine (M5) [periplasm]

419. Norverapamil Glucuronide diffusion extracellular to periplasm
   Norverapamil Glucuronide [extracellular space] <=> Norverapamil Glucuronide [periplasm]

420. Norverapamil diffusion extracellular to periplasm
   Norverapamil [extracellular space] <=> Norverapamil [periplasm]

421. Nitrazepam, Benzalin, Neozepam diffusion extracellular to periplasm
   Nitrazepam, Benzalin, Neozepam [extracellular space] <=> Nitrazepam, Benzalin, Neozepam [periplasm]

422. Nitrazepam transport, reversible, hypothetical reaction, periplasmatic
   Nitrazepam, Benzalin, Neozepam [periplasm] <=> Nitrazepam, Benzalin, Neozepam [cytosol]

423. N-Hydroxylated Phenacetin Glucuronide diffusion extracellular to periplasm
   N-Hydroxylated Phenacetin Glucuronide [extracellular space] <=> N-Hydroxylated Phenacetin Glucuronide [periplasm]

424. N-Hydroxylated Phenacetin diffusion extracellular to periplasm
   N-Hydroxylated Phenacetin [extracellular space] <=> N-Hydroxylated Phenacetin [periplasm]

425. O2 diffusion extracellular to periplasm
   O2 [extracellular space] <=> O2 [periplasm]

426. O2 Transport (Diffusion), periplasmatic
   O2 [periplasm] <=> O2 [cytosol]

427. O-Desmethylepigalantamine Glucuronide diffusion extracellular to periplasm
   O-Desmethylepigalantamine Glucuronide [extracellular space] <=> O-Desmethylepigalantamine Glucuronide [periplasm]

428. O-Desmethylepigalantamine diffusion extracellular to periplasm
   O-Desmethylepigalantamine [extracellular space] <=> O-Desmethylepigalantamine [periplasm]

429. O-Desmethylgalantamine Glucuronide diffusion extracellular to periplasm
   O-Desmethylgalantamine Glucuronide [extracellular space] <=> O-Desmethylgalantamine Glucuronide [periplasm]

430. O-Desmethylgalantamine diffusion extracellular to periplasm
   O-Desmethylgalantamine [extracellular space] <=> O-Desmethylgalantamine [periplasm]

431. Etravarine Monohydroxylated Glucuronide (M7) diffusion extracellular to periplasm
   Etravarine Monohydroxylated Glucuronide (M7) [extracellular space] <=> Etravarine Monohydroxylated Glucuronide (M7) [periplasm]

432. Etravarine Monohydroxylated (M1, M2, M3) diffusion extracellular to periplasm
   Etravarine Monohydroxylated (M1, M2, M3) [extracellular space] <=> Etravarine Monohydroxylated (M1, M2, M3) [periplasm]

433. Phenobarbital O-Glucuronide diffusion extracellular to periplasm
   Phenobarbital O-Glucuronide [extracellular space] <=> Phenobarbital O-Glucuronide [periplasm]

434. P-Hydroxyphenobarbital diffusion extracellular to periplasm
   P-Hydroxyphenobarbital [extracellular space] <=> P-Hydroxyphenobarbital [periplasm]

435. phenylacetate diffusion extracellular to periplasm
   phenylacetate [extracellular space] <=> phenylacetate [periplasm]

436. phenylacetate transport in via proton symporter, periplasmatic
   proton [periplasm] + phenylacetate [periplasm] <=> proton [cytosol] + phenylacetate [cytosol]

437. Lead diffusion extracellular to periplasm
   Lead [extracellular space] <=> Lead [periplasm]

438. Lead (Pb+2) ABC transporter, periplasmatic
   ATP [cytosol] + Water [cytosol] + Lead [cytosol] => ADP [cytosol] + proton [cytosol] + Lead [periplasm] + hydrogenphosphate [cytosol]

439. Protoheme diffusion extracellular to periplasm
   Protoheme [extracellular space] <=> Protoheme [periplasm]

440. Heme transport via ABC system, periplasmatic
   ATP [cytosol] + Water [cytosol] + Protoheme [periplasm] => ADP [cytosol] + proton [cytosol] + Protoheme [cytosol] + hydrogenphosphate [cytosol]

441. L-phenylalanine diffusion extracellular to periplasm
   L-phenylalanine [extracellular space] <=> L-phenylalanine [periplasm]

442. L-phenylalanine reversible transport via proton symport, periplasmatic
   proton [periplasm] + L-phenylalanine [periplasm] <=> proton [cytosol] + L-phenylalanine [cytosol]

443. 3-(3-Hydroxyphenyl)Propionate Glucuronide diffusion extracellular to periplasm
   3-(3-Hydroxyphenyl)Propionate Glucuronide [extracellular space] <=> 3-(3-Hydroxyphenyl)Propionate Glucuronide [periplasm]

444. p-hydroxyphenylpropionic acid diffusion extracellular to periplasm
   p-hydroxyphenylpropionic acid [extracellular space] <=> p-hydroxyphenylpropionic acid [periplasm]

445. Phenacetin Glucuronide diffusion extracellular to periplasm
   Phenacetin Glucuronide [extracellular space] <=> Phenacetin Glucuronide [periplasm]

446. phosphate transport via ABC system, periplasmatic
   ATP [cytosol] + Water [cytosol] + hydrogenphosphate [periplasm] => ADP [cytosol] + proton [cytosol] + 2 hydrogenphosphate [cytosol]

447. PIt6b irreversible, periplasmatic
   proton [periplasm] + hydrogenphosphate [periplasm] => proton [cytosol] + hydrogenphosphate [cytosol]

448. PIt7ir, periplasmatic
   3 Sodium [periplasm] + hydrogenphosphate [periplasm] => 3 Sodium [cytosol] + hydrogenphosphate [cytosol]

449. hydrogenphosphate diffusion extracellular to periplasm
   hydrogenphosphate [extracellular space] <=> hydrogenphosphate [periplasm]

450. Propionate transport via proton symport reversible, periplasmatic
   proton [cytosol] + Propionate [cytosol] <=> proton [periplasm] + Propionate [periplasm]

451. propionate diffusion extracellular to periplasm
   Propionate [extracellular space] <=> Propionate [periplasm]

452. Diphosphate export via proton symport, periplasmatic
   proton [cytosol] + Diphosphate [cytosol] => proton [periplasm] + Diphosphate [periplasm]

453. Diphosphate diffusion extracellular to periplasm
   Diphosphate [extracellular space] <=> Diphosphate [periplasm]

454. Probenecid Acyl Beta-D-Glucuronide diffusion extracellular to periplasm
   Probenecid Acyl Beta-D-Glucuronide [extracellular space] <=> Probenecid Acyl Beta-D-Glucuronide [periplasm]

455. Probenecid diffusion extracellular to periplasm
   Probenecid [extracellular space] <=> Probenecid [periplasm]

456. Prontosil Glucuronide diffusion extracellular to periplasm
   Prontosil Glucuronide [extracellular space] <=> Prontosil Glucuronide [periplasm]

457. Prontosil diffusion extracellular to periplasm
   Prontosil [extracellular space] <=> Prontosil [periplasm]

458. Propranolol Glucuronide diffusion extracellular to periplasm
   Propranolol Glucuronide [extracellular space] <=> Propranolol Glucuronide [periplasm]

459. Propranolol diffusion extracellular to periplasm
   Propranolol [extracellular space] <=> Propranolol [periplasm]

460. L-proline diffusion extracellular to periplasm
   L-proline [extracellular space] <=> L-proline [periplasm]

461. proline transporter, periplasmatic
   Sodium [periplasm] + L-proline [periplasm] <=> Sodium [cytosol] + L-proline [cytosol]

462. Paroxetine Mii Glucuronide diffusion extracellular to periplasm
   Paroxetine Mii Glucuronide [extracellular space] <=> Paroxetine Mii Glucuronide [periplasm]

463. Paroxetine Mii diffusion extracellular to periplasm
   Paroxetine Mii [extracellular space] <=> Paroxetine Mii [periplasm]

464. Paroxetine Mi Glucuronide diffusion extracellular to periplasm
   Paroxetine Mi Glucuronide [extracellular space] <=> Paroxetine Mi Glucuronide [periplasm]

465. Paroxetine Mi diffusion extracellular to periplasm
   Paroxetine Mi [extracellular space] <=> Paroxetine Mi [periplasm]

466. Putrescine diffusion extracellular to periplasm
   Putrescine [extracellular space] <=> Putrescine [periplasm]

467. Putrescine-ABC transport, periplasmatic, EC 3.6.3.31
   ATP [cytosol] + Water [cytosol] + Putrescine [periplasm] => ADP [cytosol] + proton [cytosol] + hydrogenphosphate [cytosol] + Putrescine [cytosol]

468. putrescine excretion (cytosol to extracellular), periplasmatic
   Putrescine [cytosol] => Putrescine [periplasm]

469. pitavastatin-glucuronide diffusion extracellular to periplasm
   pitavastatin-glucuronide [extracellular space] <=> pitavastatin-glucuronide [periplasm]

470. pitavastatin diffusion extracellular to periplasm
   pitavastatin [extracellular space] <=> pitavastatin [periplasm]

471. pravastatin glucuronide diffusion extracellular to periplasm
   pravastatin glucuronide [extracellular space] <=> pravastatin glucuronide [periplasm]

472. pravastatin diffusion extracellular to periplasm
   pravastatin [extracellular space] <=> pravastatin [periplasm]

473. Pyridoxamine diffusion extracellular to periplasm
   Pyridoxamine [extracellular space] <=> Pyridoxamine [periplasm]

474. Transport of Pyridoxamine via Diffusion, periplasmatic
   Pyridoxamine [periplasm] <=> Pyridoxamine [cytosol]

475. Pyridoxine diffusion extracellular to periplasm
   Pyridoxine [extracellular space] <=> Pyridoxine [periplasm]

476. Transport of Pyridoxine via Diffusion, periplasmatic
   Pyridoxine [periplasm] <=> Pyridoxine [cytosol]

477. Pyridoxal diffusion extracellular to periplasm
   Pyridoxal [extracellular space] <=> Pyridoxal [periplasm]

478. Transport of Pyridoxal , periplasmatic
   Pyridoxal [periplasm] <=> Pyridoxal [cytosol]

479. pyruvate diffusion extracellular to periplasm
   Pyruvate [extracellular space] <=> Pyruvate [periplasm]

480. Transport of Pyruvate Reversible via Proton Symport, periplasmatic
   proton [periplasm] + Pyruvate [periplasm] <=> proton [cytosol] + Pyruvate [cytosol]

481. Ubiquinone-8 uptake via ABC transporter, periplasmatic
   ATP [cytosol] + Water [cytosol] + Ubiquinone-8 [periplasm] => ADP [cytosol] + proton [cytosol] + hydrogenphosphate [cytosol] + Ubiquinone-8 [cytosol]

482. Ubiquinone-8 diffusion extracellular to periplasm
   Ubiquinone-8 [extracellular space] <=> Ubiquinone-8 [periplasm]

483. Lactam N-Glucuronide Of R406 diffusion extracellular to periplasm
   Lactam N-Glucuronide Of R406 [extracellular space] <=> Lactam N-Glucuronide Of R406 [periplasm]

484. R406 diffusion extracellular to periplasm
   R406 [extracellular space] <=> R406 [periplasm]

485. Glucuronide R529 diffusion extracellular to periplasm
   Glucuronide R529 [extracellular space] <=> Glucuronide R529 [periplasm]

486. R529 diffusion extracellular to periplasm
   R529 [extracellular space] <=> R529 [periplasm]

487. R788 (Fostamatinib) diffusion extracellular to periplasm
   R788 (Fostamatinib) [extracellular space] <=> R788 (Fostamatinib) [periplasm]

488. Raffinose diffusion extracellular to periplasm
   Raffinose [extracellular space] <=> Raffinose [periplasm]

489. raffinose transport via ABC system (import), periplasmatic
   ATP [cytosol] + Water [cytosol] + Raffinose [periplasm] => ADP [cytosol] + proton [cytosol] + hydrogenphosphate [cytosol] + Raffinose [cytosol]

490. regorafenib-N-?î?Ö-glucuronide diffusion extracellular to periplasm
   regorafenib-N-ß-glucuronide [extracellular space] <=> regorafenib-N-ß-glucuronide [periplasm]

491. Regorafenib diffusion extracellular to periplasm
   Regorafenib [extracellular space] <=> Regorafenib [periplasm]

492. Repaglinide Acyl-Beta-D-Glucuronide diffusion extracellular to periplasm
   Repaglinide Acyl-Beta-D-Glucuronide [extracellular space] <=> Repaglinide Acyl-Beta-D-Glucuronide [periplasm]

493. Repaglinide diffusion extracellular to periplasm
   Repaglinide [extracellular space] <=> Repaglinide [periplasm]

494. SKF 104557 Carbamyl Glucuronide diffusion extracellular to periplasm
   SKF 104557 Carbamyl Glucuronide [extracellular space] <=> SKF 104557 Carbamyl Glucuronide [periplasm]

495. SKF 104557  (N-Despropyl Ropinirole) diffusion extracellular to periplasm
   SKF 104557 (N-Despropyl Ropinirole) [extracellular space] <=> SKF 104557 (N-Despropyl Ropinirole) [periplasm]

496. SKF 96990 Glucuronide diffusion extracellular to periplasm
   SKF 96990 Glucuronide [extracellular space] <=> SKF 96990 Glucuronide [periplasm]

497. SKF 96990 diffusion extracellular to periplasm
   SKF 96990 [extracellular space] <=> SKF 96990 [periplasm]

498. SKF 89124 Glucuronide diffusion extracellular to periplasm
   SKF 89124 Glucuronide [extracellular space] <=> SKF 89124 Glucuronide [periplasm]

499. Hydroxy Ropinirole diffusion extracellular to periplasm
   Hydroxy Ropinirole [extracellular space] <=> Hydroxy Ropinirole [periplasm]

500. rosuvastatin-glucuronide diffusion extracellular to periplasm
   rosuvastatin-glucuronide [extracellular space] <=> rosuvastatin-glucuronide [periplasm]

501. rosuvastatin diffusion extracellular to periplasm
   rosuvastatin [extracellular space] <=> rosuvastatin [periplasm]

502. R-6-Hydroxywarfarin Glucuronate diffusion extracellular to periplasm
   R-6-Hydroxywarfarin Glucuronate [extracellular space] <=> R-6-Hydroxywarfarin Glucuronate [periplasm]

503. R-6-Hydroxywarfarin diffusion extracellular to periplasm
   R-6-Hydroxywarfarin [extracellular space] <=> R-6-Hydroxywarfarin [periplasm]

504. R-7-Hydroxy Warfarin Glucuronate diffusion extracellular to periplasm
   R-7-Hydroxy Warfarin Glucuronate [extracellular space] <=> R-7-Hydroxy Warfarin Glucuronate [periplasm]

505. R-7-Hydroxywarfarin diffusion extracellular to periplasm
   R-7-Hydroxywarfarin [extracellular space] <=> R-7-Hydroxywarfarin [periplasm]

506. R-8-Hydroxywarfarin Glucuronate diffusion extracellular to periplasm
   R-8-Hydroxywarfarin Glucuronate [extracellular space] <=> R-8-Hydroxywarfarin Glucuronate [periplasm]

507. R-8-Hydroxywarfarin diffusion extracellular to periplasm
   R-8-Hydroxywarfarin [extracellular space] <=> R-8-Hydroxywarfarin [periplasm]

508. Sb-611855 (Intermediate Of M3) diffusion extracellular to periplasm
   Sb-611855 (Intermediate Of M3) [extracellular space] <=> Sb-611855 (Intermediate Of M3) [periplasm]

509. Sb_Y (Intermediate Of M4) diffusion extracellular to periplasm
   Sb_Y (Intermediate Of M4) [extracellular space] <=> Sb_Y (Intermediate Of M4) [periplasm]

510. SCH 488128 diffusion extracellular to periplasm
   SCH 488128 [extracellular space] <=> SCH 488128 [periplasm]

511. SCH 57871 Glucuronide diffusion extracellular to periplasm
   SCH 57871 Glucuronide [extracellular space] <=> SCH 57871 Glucuronide [periplasm]

512. SCH 57871 diffusion extracellular to periplasm
   SCH 57871 [extracellular space] <=> SCH 57871 [periplasm]

513. protein-linked serine or threonine residue (O-glycosylation site) diffusion extracellular to periplasm
   protein-linked serine or threonine residue (O-glycosylation site) [extracellular space] <=> protein-linked serine or threonine residue (O-glycosylation site) [periplasm]

514. Nw 1689 Acyl Glucuronide diffusion extracellular to periplasm
   Nw 1689 Acyl Glucuronide [extracellular space] <=> Nw 1689 Acyl Glucuronide [periplasm]

515. Nw 1689 (N-Dealkylated Safinamide) diffusion extracellular to periplasm
   Nw 1689 (N-Dealkylated Safinamide) [extracellular space] <=> Nw 1689 (N-Dealkylated Safinamide) [periplasm]

516. Sulfathiazole Glucuronide diffusion extracellular to periplasm
   Sulfathiazole Glucuronide [extracellular space] <=> Sulfathiazole Glucuronide [periplasm]

517. Sulfathiazole diffusion extracellular to periplasm
   Sulfathiazole [extracellular space] <=> Sulfathiazole [periplasm]

518. Siroheme diffusion extracellular to periplasm
   Siroheme [extracellular space] <=> Siroheme [periplasm]

519. Siroheme transport via ABC system, periplasmatic
   ATP [cytosol] + Water [cytosol] + Siroheme [periplasm] => ADP [cytosol] + proton [cytosol] + hydrogenphosphate [cytosol] + Siroheme [cytosol]

520. simvastatin-acyl-glucuronide diffusion extracellular to periplasm
   simvastatin-acyl-glucuronide [extracellular space] <=> simvastatin-acyl-glucuronide [periplasm]

521. 2-Sulfamoylacetylphenol Glucuronide diffusion extracellular to periplasm
   2-Sulfamoylacetylphenol Glucuronide [extracellular space] <=> 2-Sulfamoylacetylphenol Glucuronide [periplasm]

522. 2-Sulfamoylacetylphenol diffusion extracellular to periplasm
   2-Sulfamoylacetylphenol [extracellular space] <=> 2-Sulfamoylacetylphenol [periplasm]

523. simvastatin dihydroxy acid form diffusion extracellular to periplasm
   simvastatin dihydroxy acid form [extracellular space] <=> simvastatin dihydroxy acid form [periplasm]

524. SN38 glucuronide diffusion extracellular to periplasm
   SN38 glucuronide [extracellular space] <=> SN38 glucuronide [periplasm]

525. SN-38 diffusion extracellular to periplasm
   SN-38 [extracellular space] <=> SN-38 [periplasm]

526. sulfate diffusion extracellular to periplasm
   sulfate [extracellular space] <=> sulfate [periplasm]

527. sulfate transport in via proton symport, periplasmatic
   proton [periplasm] + sulfate [periplasm] <=> proton [cytosol] + sulfate [cytosol]

528. Spermidine diffusion extracellular to periplasm
   Spermidine [extracellular space] <=> Spermidine [periplasm]

529. spermidine transport via ABC system, periplasmatic, EC 3.6.3.31
   ATP [cytosol] + Water [cytosol] + Spermidine [periplasm] => ADP [cytosol] + proton [cytosol] + hydrogenphosphate [cytosol] + Spermidine [cytosol]

530. Sulfinpyrazone Glucuronide diffusion extracellular to periplasm
   Sulfinpyrazone Glucuronide [extracellular space] <=> Sulfinpyrazone Glucuronide [periplasm]

531. Sulfinpyrazone Sulfone Glucuronide diffusion extracellular to periplasm
   Sulfinpyrazone Sulfone Glucuronide [extracellular space] <=> Sulfinpyrazone Sulfone Glucuronide [periplasm]

532. Sulfinpyrazone Sulfone diffusion extracellular to periplasm
   Sulfinpyrazone Sulfone [extracellular space] <=> Sulfinpyrazone Sulfone [periplasm]

533. Sulfinpyrazone diffusion extracellular to periplasm
   Sulfinpyrazone [extracellular space] <=> Sulfinpyrazone [periplasm]

534. Sorivudine diffusion extracellular to periplasm
   Sorivudine [extracellular space] <=> Sorivudine [periplasm]

535. Sorivudine transport in via proton symport, periplasmatic
   proton [periplasm] + Sorivudine [periplasm] => proton [cytosol] + Sorivudine [cytosol]

536. Sitagliptin M3 (Ether Glucuronide Conjugate Of A Hydroxylated Derivative) diffusion extracellular to periplasm
   Sitagliptin M3 (Ether Glucuronide Conjugate Of A Hydroxylated Derivative) [extracellular space] <=> Sitagliptin M3 (Ether Glucuronide Conjugate Of A Hydroxylated Derivative) [periplasm]

537. Sitagliptin M4 (N-Carbomyl Glucuronide Conjugate) diffusion extracellular to periplasm
   Sitagliptin M4 (N-Carbomyl Glucuronide Conjugate) [extracellular space] <=> Sitagliptin M4 (N-Carbomyl Glucuronide Conjugate) [periplasm]

538. Sitagliptin diffusion extracellular to periplasm
   Sitagliptin [extracellular space] <=> Sitagliptin [periplasm]

539. sialyl-Tn antigen diffusion extracellular to periplasm
   sialyl-Tn antigen [extracellular space] <=> sialyl-Tn antigen [periplasm]

540. starch, structure 1 (1,6-{7[1,4-Glc], 4[1,4-Glc]}) diffusion extracellular to periplasm
   starch, structure 1 (1,6-{7[1,4-Glc], 4[1,4-Glc]}) [extracellular space] <=> starch, structure 1 (1,6-{7[1,4-Glc], 4[1,4-Glc]}) [periplasm]

541. starch, structure 2 (1,6-{2[1,4-Glc], [1,4-Glc]}) diffusion extracellular to periplasm
   starch, structure 2 (1,6-{2[1,4-Glc], [1,4-Glc]}) [extracellular space] <=> starch, structure 2 (1,6-{2[1,4-Glc], [1,4-Glc]}) [periplasm]

542. Stachyose diffusion extracellular to periplasm
   Stachyose [extracellular space] <=> Stachyose [periplasm]

543. stachyose transport via ABC system (import), periplasmatic
   ATP [cytosol] + Water [cytosol] + Stachyose [periplasm] => ADP [cytosol] + proton [cytosol] + hydrogenphosphate [cytosol] + Stachyose [cytosol]

544. sialyl-T antigen diffusion extracellular to periplasm
   sialyl-T antigen [extracellular space] <=> sialyl-T antigen [periplasm]

545. Succinate diffusion extracellular to periplasm
   Succinate [extracellular space] <=> Succinate [periplasm]

546. succinate transport via proton symport, periplasmatic
   proton [periplasm] + Succinate [periplasm] <=> proton [cytosol] + Succinate [cytosol]

547. Sucrose diffusion extracellular to periplasm
   Sucrose [extracellular space] <=> Sucrose [periplasm]

548. sucrose transport in via proton symport, periplasmatic
   proton [periplasm] + Sucrose [periplasm] => proton [cytosol] + Sucrose [cytosol]

549. S-4-Hydroxywarfarin Glucuronate diffusion extracellular to periplasm
   S-4-Hydroxywarfarin Glucuronate [extracellular space] <=> S-4-Hydroxywarfarin Glucuronate [periplasm]

550. S-4-Hydroxywarfarin diffusion extracellular to periplasm
   S-4-Hydroxywarfarin [extracellular space] <=> S-4-Hydroxywarfarin [periplasm]

551. S-6-Hydroxywarfarin Glucuronate diffusion extracellular to periplasm
   S-6-Hydroxywarfarin Glucuronate [extracellular space] <=> S-6-Hydroxywarfarin Glucuronate [periplasm]

552. S-6-Hydroxywarfarin diffusion extracellular to periplasm
   S-6-Hydroxywarfarin [extracellular space] <=> S-6-Hydroxywarfarin [periplasm]

553. N-(2-Methyl-3-Chlorophenyl)-Anthranilic Acid diffusion extracellular to periplasm
   N-(2-Methyl-3-Chlorophenyl)-Anthranilic Acid [extracellular space] <=> N-(2-Methyl-3-Chlorophenyl)-Anthranilic Acid [periplasm]

554. Troglitazone Glucuronide diffusion extracellular to periplasm
   Troglitazone Glucuronide [extracellular space] <=> Troglitazone Glucuronide [periplasm]

555. Troglitazone diffusion extracellular to periplasm
   Troglitazone [extracellular space] <=> Troglitazone [periplasm]

556. thiomethyl-sulphoxide-conjugate-acetaminophen diffusion extracellular to periplasm
   thiomethyl-sulphoxide-conjugate-acetaminophen [extracellular space] <=> thiomethyl-sulphoxide-conjugate-acetaminophen [periplasm]

557. Thymidine diffusion extracellular to periplasm
   Thymidine [extracellular space] <=> Thymidine [periplasm]

558. Thymidine Transport in via Proton Symport Reversible, periplasmatic
   proton [periplasm] + Thymidine [periplasm] <=> proton [cytosol] + Thymidine [cytosol]

559. Tolfenamic Acid 1A diffusion extracellular to periplasm
   Tolfenamic Acid 1A [extracellular space] <=> Tolfenamic Acid 1A [periplasm]

560. Tolfenamic Acid 1B diffusion extracellular to periplasm
   Tolfenamic Acid 1B [extracellular space] <=> Tolfenamic Acid 1B [periplasm]

561. Tolfenamic Acid 1X diffusion extracellular to periplasm
   Tolfenamic Acid 1X [extracellular space] <=> Tolfenamic Acid 1X [periplasm]

562. Tolfenamic Acid 2A diffusion extracellular to periplasm
   Tolfenamic Acid 2A [extracellular space] <=> Tolfenamic Acid 2A [periplasm]

563. Tolfenamic Acid 2 diffusion extracellular to periplasm
   Tolfenamic Acid 2 [extracellular space] <=> Tolfenamic Acid 2 [periplasm]

564. Tolfenamic Acid 3 diffusion extracellular to periplasm
   Tolfenamic Acid 3 [extracellular space] <=> Tolfenamic Acid 3 [periplasm]

565. Tolfenamic Acid 4 diffusion extracellular to periplasm
   Tolfenamic Acid 4 [extracellular space] <=> Tolfenamic Acid 4 [periplasm]

566. N-(2-Hydroxymethyl-3-Chlorophenyl)-Anthranilic Acid  diffusion extracellular to periplasm
   N-(2-Hydroxymethyl-3-Chlorophenyl)-Anthranilic Acid [extracellular space] <=> N-(2-Hydroxymethyl-3-Chlorophenyl)-Anthranilic Acid [periplasm]

567. N-(2-Hydroxymethyl-3-Chloro-4-Hydroxyphenyl)-Anthranilic Acid  diffusion extracellular to periplasm
   N-(2-Hydroxymethyl-3-Chloro-4-Hydroxyphenyl)-Anthranilic Acid [extracellular space] <=> N-(2-Hydroxymethyl-3-Chloro-4-Hydroxyphenyl)-Anthranilic Acid [periplasm]

568. N-(2-Formyl-3-Chlorophenyl) Anthranilic Acid  diffusion extracellular to periplasm
   N-(2-Formyl-3-Chlorophenyl) Anthranilic Acid [extracellular space] <=> N-(2-Formyl-3-Chlorophenyl) Anthranilic Acid [periplasm]

569. Tolfenamic Acid M4A diffusion extracellular to periplasm
   Tolfenamic Acid M4A [extracellular space] <=> Tolfenamic Acid M4A [periplasm]

570. N-(2-Methyl-3- Chloro-4-Hydroxyphenyl)-Anthranilic Acid  diffusion extracellular to periplasm
   N-(2-Methyl-3- Chloro-4-Hydroxyphenyl)-Anthranilic Acid [extracellular space] <=> N-(2-Methyl-3- Chloro-4-Hydroxyphenyl)-Anthranilic Acid [periplasm]

571. Tolfenamic Acid M5A diffusion extracellular to periplasm
   Tolfenamic Acid M5A [extracellular space] <=> Tolfenamic Acid M5A [periplasm]

572. Tolfenamic Acid M5B diffusion extracellular to periplasm
   Tolfenamic Acid M5B [extracellular space] <=> Tolfenamic Acid M5B [periplasm]

573. N-(2-Methyl-3-Chloro-5-Hydroxyphenyl)-Anthranilic Acid  diffusion extracellular to periplasm
   N-(2-Methyl-3-Chloro-5-Hydroxyphenyl)-Anthranilic Acid [extracellular space] <=> N-(2-Methyl-3-Chloro-5-Hydroxyphenyl)-Anthranilic Acid [periplasm]

574. N-(2-Carboxy-3-Chlorophenyl)-Anthranilic Acid  diffusion extracellular to periplasm
   N-(2-Carboxy-3-Chlorophenyl)-Anthranilic Acid [extracellular space] <=> N-(2-Carboxy-3-Chlorophenyl)-Anthranilic Acid [periplasm]

575. N-(2-Methyl-3-Chloro-4-Metoxyphenyl)-Anthranilic Acid  diffusion extracellular to periplasm
   N-(2-Methyl-3-Chloro-4-Metoxyphenyl)-Anthranilic Acid [extracellular space] <=> N-(2-Methyl-3-Chloro-4-Metoxyphenyl)-Anthranilic Acid [periplasm]

576. Tolfenamic Acid diffusion extracellular to periplasm
   Tolfenamic Acid [extracellular space] <=> Tolfenamic Acid [periplasm]

577. Telmisartan Glucuronide diffusion extracellular to periplasm
   Telmisartan Glucuronide [extracellular space] <=> Telmisartan Glucuronide [periplasm]

578. Telmisartan diffusion extracellular to periplasm
   Telmisartan [extracellular space] <=> Telmisartan [periplasm]

579. thiomethyl-conjugate-acetaminophen diffusion extracellular to periplasm
   thiomethyl-conjugate-acetaminophen [extracellular space] <=> thiomethyl-conjugate-acetaminophen [periplasm]

580. Tn antigen diffusion extracellular to periplasm
   Tn antigen [extracellular space] <=> Tn antigen [periplasm]

581. Tolcapone N-Acetyl Amino Glucuronide diffusion extracellular to periplasm
   Tolcapone N-Acetyl Amino Glucuronide [extracellular space] <=> Tolcapone N-Acetyl Amino Glucuronide [periplasm]

582. Tolcapone N-Acetyl Amino Metabolite diffusion extracellular to periplasm
   Tolcapone N-Acetyl Amino Metabolite [extracellular space] <=> Tolcapone N-Acetyl Amino Metabolite [periplasm]

583. Tolcapone Amine Glucuronide diffusion extracellular to periplasm
   Tolcapone Amine Glucuronide [extracellular space] <=> Tolcapone Amine Glucuronide [periplasm]

584. Tolcapone Amine Derivative diffusion extracellular to periplasm
   Tolcapone Amine Derivative [extracellular space] <=> Tolcapone Amine Derivative [periplasm]

585. Tolcapone 3-Beta-D-Glucuronide diffusion extracellular to periplasm
   Tolcapone 3-Beta-D-Glucuronide [extracellular space] <=> Tolcapone 3-Beta-D-Glucuronide [periplasm]

586. Tolcapone?Ñ?è diffusion extracellular to periplasm
   Tolcapone [extracellular space] <=> Tolcapone [periplasm]

587. Tempol Hydroxylamine diffusion extracellular to periplasm
   Tempol Hydroxylamine [extracellular space] <=> Tempol Hydroxylamine [periplasm]

588. Tempol 1-O-Glucuronide And 4-O-Glucoside diffusion extracellular to periplasm
   Tempol 1-O-Glucuronide And 4-O-Glucoside [extracellular space] <=> Tempol 1-O-Glucuronide And 4-O-Glucoside [periplasm]

589. Tempol 4-O-Glucuronide diffusion extracellular to periplasm
   Tempol 4-O-Glucuronide [extracellular space] <=> Tempol 4-O-Glucuronide [periplasm]

590. Tempol 4-O-Glucoside diffusion extracellular to periplasm
   Tempol 4-O-Glucoside [extracellular space] <=> Tempol 4-O-Glucoside [periplasm]

591. L-tryptophan diffusion extracellular to periplasm
   L-tryptophan [extracellular space] <=> L-tryptophan [periplasm]

592. L-tryptophan reversible transport via proton symport, periplasmatic
   proton [periplasm] + L-tryptophan [periplasm] <=> proton [cytosol] + L-tryptophan [cytosol]

593. thiomethyl-sulphoxide-acetaminophen-glucuronide diffusion extracellular to periplasm
   thiomethyl-sulphoxide-acetaminophen-glucuronide [extracellular space] <=> thiomethyl-sulphoxide-acetaminophen-glucuronide [periplasm]

594. Tyr-194 of apo-glycogenin protein (primer for glycogen synthesis) diffusion extracellular to periplasm
   Tyr-194 of apo-glycogenin protein (primer for glycogen synthesis) [extracellular space] <=> Tyr-194 of apo-glycogenin protein (primer for glycogen synthesis) [periplasm]

595. T antigen (core 1) diffusion extracellular to periplasm
   T antigen (core 1) [extracellular space] <=> T antigen (core 1) [periplasm]

596. uracil diffusion extracellular to periplasm
   uracil [extracellular space] <=> uracil [periplasm]

597. uracil transport in via proton symport, periplasmatic
   proton [periplasm] + uracil [periplasm] => proton [cytosol] + uracil [cytosol]

598. Urea diffusion extracellular to periplasm
   Urea [extracellular space] <=> Urea [periplasm]

599. Urea Transport via Facilitate Diffusion, periplasmatic
   Urea [periplasm] <=> Urea [cytosol]

600. Uridine diffusion extracellular to periplasm
   Uridine [extracellular space] <=> Uridine [periplasm]

601. Uridine Transport in via Proton Symport Reversible, periplasmatic
   proton [periplasm] + Uridine [periplasm] <=> proton [cytosol] + Uridine [cytosol]

602. L-valine diffusion extracellular to periplasm
   L-valine [extracellular space] <=> L-valine [periplasm]

603. L-valine reversible transport via proton symport, periplasmatic
   proton [periplasm] + L-valine [periplasm] <=> proton [cytosol] + L-valine [cytosol]

604. Xanthine diffusion extracellular to periplasm
   Xanthine [extracellular space] <=> Xanthine [periplasm]

605. xanthine transport in via proton symport, periplasmatic
   proton [periplasm] + Xanthine [periplasm] => proton [cytosol] + Xanthine [cytosol]

606. Xylooligosaccharide, xylotetraose diffusion extracellular to periplasm
   Xylooligosaccharide, xylotetraose [extracellular space] <=> Xylooligosaccharide, xylotetraose [periplasm]

607. Xylotetraose transport via ABC system, periplasmatic
   ATP [cytosol] + Water [cytosol] + Xylooligosaccharide, xylotetraose [periplasm] => ADP [cytosol] + proton [cytosol] + hydrogenphosphate [cytosol] + Xylooligosaccharide, xylotetraose [cytosol]

608. aldehydo-D-xylose diffusion extracellular to periplasm
   aldehydo-D-xylose [extracellular space] <=> aldehydo-D-xylose [periplasm]

609. D-xylose transport via ABC system, periplasmatic
   ATP [cytosol] + Water [cytosol] + aldehydo-D-xylose [periplasm] => ADP [cytosol] + proton [cytosol] + hydrogenphosphate [cytosol] + aldehydo-D-xylose [cytosol]

610. D-Xylose Reversible Transport, periplasmatic
   aldehydo-D-xylose [periplasm] <=> aldehydo-D-xylose [cytosol]